# Cardiolipin Biosynthesis CL(i-12:0/14:0/16:0/i-19:0) (SMP0230957)

Organism: Homo sapiens
Category: Metabolite Pathway / Metabolic

## Reactions among these elements
1. Dihydroxyacetone phosphate + NADH => Glycerol 3-phosphate + NAD; catalysed by Glycerol-3-phosphate dehydrogenase [NAD(+)], cytoplasmic (GPD1)
2. Isododecanoyl-CoA + Glycerol 3-phosphate => Coenzyme A + LysoPA(i-12:0/0:0); catalysed by Glycerol-3-phosphate acyltransferase (GPAM)

## Proteins
Glycerol-3-phosphate dehydrogenase [NAD(+)], cytoplasmic (GPD1, P21695); 1-Acyl-sn-glycerol-3-phosphate acyltransferase epsilon (AGPAT5, Q9NUQ2); Phosphatidate cytidylyltransferase 2 (CDS2, O95674); CDP-diacylglycerol--glycerol-3-phosphate 3-phosphatidyltransferase, mitochondrial (PGS1, Q32NB8); Phosphatidylglycerophosphatase and protein-tyrosine phosphatase 1 (PTPMT1, Q8WUK0); Cardiolipin synthase (CRLS1, Q9UJA2); Glycerol-3-phosphate acyltransferase

## Genes in the diagram
GPAM

## Metabolites
CDP-DG(16:0/i-19:0); Coenzyme A; Cytidine monophosphate; Cytidine triphosphate; Dihydroxyacetone phosphate; Glycerol 3-phosphate; Hydrogen Ion; Isododecanoyl-CoA; LysoPA(i-12:0/0:0); NAD; NADH; PG(16:0/16:0); Phosphate; Pyrophosphate; Tetradecanoyl-CoA ; Water

## Description
Cardiolipin (CL) is an important component of the inner mitochondrial membrane where it constitutes about 20% of the total lipid composition. It is essential for the optimal function of numerous enzymes that are involved in mitochondrial energy metabolism (Wikipedia). Cardiolipin biosynthesis occurs mainly in the mitochondria, but there also exists an alternative synthesis route for CDP-diacylglycerol that takes place in the endoplasmic reticulum. This second route may supplement this pathway. All membrane-localized enzymes are coloured dark green in the image. First, dihydroxyacetone phosphate (or glycerone phosphate) from glycolysis is used by the cytosolic enzyme glycerol-3-phosphate dehydrogenase [NAD(+)] to synthesize sn-glycerol 3-phosphate. Second, the mitochondrial outer membrane enzyme glycerol-3-phosphate acyltransferase esterifies an acyl-group to the sn-1 position of sn-glycerol 3-phosphate to form 1-acyl-sn-glycerol 3-phosphate (lysophosphatidic acid or LPA). Third, the enzyme 1-acyl-sn-glycerol-3-phosphate acyltransferase converts LPA into phosphatidic acid (PA or 1,2-diacyl-sn-glycerol 3-phosphate) by esterifying an acyl-group to the sn-2 position of the glycerol backbone. PA is then transferred to the inner mitochondrial membrane to continue cardiolipin synthesis. Fourth, magnesium-dependent phosphatidate cytidylyltransferase catalyzes the conversion of PA into CDP-diacylglycerol. Fifth, CDP-diacylglycerol--glycerol-3-phosphate 3-phosphatidyltransferase synthesizes phosphatidylglycerophosphate (PGP). Sixth, phosphatidylglycerophosphatase and protein-tyrosine phosphatase dephosphorylates PGP to form phosphatidylglycerol (PG). Last, cardiolipin synthase catalyzes the synthesis of cardiolipin by transferring a phosphatidyl group from a second CDP-diacylglycerol to PG. It requires a divalent metal cation cofactor.

## References
PMID 16678169, PMID 21173190, PMID 22409430, PMID 18238778, PMID 16460752, PMID 24549054, PMID 7772607, PMID 14702039, PMID 17974005